AGORA2 Enterococcus faecium UAA1025: Valine, leucine, and isoleucine metabolism
Organism: Enterococcus faecium UAA1025
7 reactions and 4 genes.

- H+ + Pyruvate + Thiamine diphosphate → CO2 + Hydroxy ethyl Thiamin diphosphate in the cytosol. pyruvatethiamin diphosphate acetaldehydetransferase (EC 2.2.1.6), encoded by U9Y_RS13700 or (U9Y_RS16215 and U9Y_RS16210).
- 2-Oxoglutarate + L-isoleucine ⇌ 3-methyl-2-oxopentanoate + L-glutamate in the cytosol. Isoleucine Transaminase (EC 2.6.1.42), encoded by 1158551.3.1666_18.peg.
- 3-methyl-2-oxopentanoate + CoA + NAD+ → 2-methylbutanoyl-CoA(4-) + CO2 + NADH in the cytosol. 2-oxoisovalerate dehydrogenase (acylating; 3-methyl-2-oxopentanoate) (EC 1.2.1.25), no gene assigned.
- 2-Oxoglutarate + L-leucine ⇌ 4-methyl-2-oxopentanoate + L-glutamate in the cytosol. Leucine Transaminase (EC 2.6.1.42, 2.6.1.6, 2.6.1.67), encoded by 1158551.3.1666_18.peg.
- 4-methyl-2-oxopentanoate + CoA + NAD+ ⇌ CO2 + Isovaleryl-CoA + NADH in the cytosol. 2-oxoisovalerate dehydrogenase (acylating; 4-methyl-2-oxopentaoate) (EC 1.2.1.25), no gene assigned.
- 2-Oxoglutarate + L-valine ⇌ 3-methyl-2-oxobutanoate + L-glutamate in the cytosol. Valine Transaminase (EC 2.6.1.42, 2.6.1.6), encoded by 1158551.3.1666_18.peg.
- S-Acetyldihydrolipoamide + Thiamine diphosphate → Hydroxy ethyl Thiamin diphosphate + lipoamide in the cytosol. Lipoamide synthase (EC 1.2.4.1), encoded by U9Y_RS16215 and U9Y_RS16210.